Cardiolipin Biosynthesis CL(a-13:0/a-17:0/i-19:0/a-15:0) (SMP0044523, PW045427)

Organism: Homo sapiens
Category: Disease

Description:
Cardiolipin (CL) is an important component of the inner mitochondrial membrane where it constitutes about 20% of the total lipid composition. It is essential for the optimal function of numerous enzymes that are involved in mitochondrial energy metabolism. (Wikipedia) Cardiolipin biosynthesis occurs mainly in the mitochondria, but there also exists an alternative synthesis route for CDP-diacylglycerol that takes place in the endoplasmic reticulum. This second route may supplement this pathway. All membrane-localized enzymes are coloured dark green in the image. First, dihydroxyacetone phosphate (or glycerone phosphate) from glycolysis is used by the cytosolic enzyme glycerol-3-phosphate dehydrogenase [NAD(+)] to synthesize sn-glycerol 3-phosphate. Second, the mitochondrial outer membrane enzyme glycerol-3-phosphate acyltransferase esterifies an acyl-group to the sn-1 position of sn-glycerol 3-phosphate to form 1-acyl-sn-glycerol 3-phosphate (lysophosphatidic acid or LPA). Third, the enzyme 1-acyl-sn-glycerol-3-phosphate acyltransferase converts LPA into phosphatidic acid (PA or 1,2-diacyl-sn-glycerol 3-phosphate) by esterifying an acyl-group to the sn-2 position of the glycerol backbone. PA is then transferred to the inner mitochondrial membrane to continue cardiolipin synthesis. Fourth, magnesium-dependent phosphatidate cytidylyltransferase catalyzes the conversion of PA into CDP-diacylglycerol. Fifth, CDP-diacylglycerol--glycerol-3-phosphate 3-phosphatidyltransferase synthesizes phosphatidylglycerophosphate (PGP). Sixth, phosphatidylglycerophosphatase and protein-tyrosine phosphatase dephosphorylates PGP to form phosphatidylglycerol (PG). Last, cardiolipin synthase catalyzes the synthesis of cardiolipin by transferring a phosphatidyl group from a second CDP-diacylglycerol to PG. It requires a divalent metal cation cofactor. Newly synthesized cardiolipins undergo remodeling, a process carried out by the enzyme tafazzin. A mutated tafazzin gene disrupts this post-synthetic remodeling and causes Barth syndrome (BTHS), an X-linked human disease (PMID: 16973164). BTHS patients seem to lack acyl specificity and consequently, many potential cardiolipin species can exist (PMID: 16226238).

Reactions and transport:
1. NADH + Dihydroxyacetone phosphate + Hydrogen Ion => NAD + Glycerol 3-phosphate; enzyme: Glycerol-3-phosphate dehydrogenase [NAD(+)], cytoplasmic (GPD1)
2. Anteisotridecanoyl-CoA + Glycerol 3-phosphate => Coenzyme A + LPA(a-13:0/0:0); enzyme: Glycerol-3-phosphate acyltransferase 1, mitochondrial (GPAM)
3. Anteisoheptadecanoyl-CoA + LPA(a-13:0/0:0) => Coenzyme A + PA(a-13:0/a-17:0); enzyme: 1-acyl-sn-glycerol-3-phosphate acyltransferase epsilon (AGPAT5)
4. Cytidine triphosphate + PA(a-13:0/a-17:0) => CDP-DG(a-13:0/a-17:0) + Pyrophosphate; enzyme: Phosphatidate cytidylyltransferase 2 (CDS2); EC 2.7.7.41
5. CDP-DG(a-13:0/a-17:0) + Glycerol 3-phosphate => Cytidine monophosphate + PGP(a-13:0/a-17:0); enzyme: CDP-diacylglycerol--glycerol-3-phosphate 3-phosphatidyltransferase, mitochondrial (PGS1); EC 2.7.8.5
6. Water + PGP(a-13:0/a-17:0) => PG(a-13:0/a-17:0) + Phosphate; enzyme: Phosphatidylglycerophosphatase and protein-tyrosine phosphatase 1 (PTPMT1)
7. PG(a-13:0/a-17:0) + CDP-DG(i-19:0/a-15:0) => Cytidine monophosphate + CL(a-13:0/a-17:0/i-19:0/a-15:0); enzyme: Cardiolipin synthase (CRLS1)

Linked pathways:
Glycolysis via Dihydroxyacetone phosphate

Proteins:
Phosphatidate cytidylyltransferase 2 (CDS2, O95674); Cardiolipin synthase (CRLS1, Q9UJA2); CDP-diacylglycerol--glycerol-3-phosphate 3-phosphatidyltransferase, mitochondrial (PGS1, Q32NB8); Glycerol-3-phosphate acyltransferase 1, mitochondrial (GPAM, Q9HCL2); Glycerol-3-phosphate dehydrogenase [NAD(+)], cytoplasmic (GPD1, P21695); Phosphatidylglycerophosphatase and protein-tyrosine phosphatase 1 (PTPMT1, Q8WUK0); 1-acyl-sn-glycerol-3-phosphate acyltransferase epsilon (AGPAT5, Q9NUQ2)

Metabolites:
Anteisoheptadecanoyl-CoA; Anteisotridecanoyl-CoA; CDP-DG(a-13:0/a-17:0); CDP-DG(i-19:0/a-15:0); CL(a-13:0/a-17:0/i-19:0/a-15:0); Coenzyme A; Cytidine monophosphate; Cytidine triphosphate; Dihydroxyacetone phosphate; Glycerol 3-phosphate; Hydrogen Ion; LPA(a-13:0/0:0); NAD; NADH; PA(a-13:0/a-17:0); PG(a-13:0/a-17:0); PGP(a-13:0/a-17:0); Phosphate; Pyrophosphate; Water

References:
PMID 16678169, PMID 21173190, PMID 22409430, PMID 18238778, PMID 16460752, PMID 24549054, PMID 7772607, PMID 14702039, PMID 17974005